One subsystem of P. pastoris model iMT1026 v3 (edkerk/pcSecYeastSpecies), a genome-scale metabolic model of Komagataella phaffii GS115: 14 reactions and 16 genes.

1. zymosterol reversible transport
   zymosterol [extracellular] <=> zymosterol [cytoplasm]
   Genes: PAS_chr2-1_0280

2. aldehyde dehydrogenase (2-phenylethanol, NADP), EC 1.1.1, 1.1.1.21
   H+ + NADPH + Phenylacetaldehyde => NADP + 2-Phenylethanol  (cytoplasm)
   Genes: PAS_chr4_0576

3. acetyl-CoA C-acyltransferase (hexanoyl-CoA) (r), EC 2.3.1.16
   CoA + 3-Oxooctanoyl-CoA => Acetyl-CoA + Hexanoyl-CoA  (peroxisome)
   Genes: PAS_chr2-1_0776 or PAS_chr1-3_0016

4. S-Adenosyl-L-methionine:tRNA guanine N2-methyltransferase, EC 2.1.1.32
   tRNA(Ala) + S-Adenosyl-L-methionine <=> S-Adenosyl-L-homocysteine + tRNA containing N2-methylguanine  (mitochondrion)
   Genes: PAS_chr2-1_0090

5. S-Adenosyl-L-methionine:tRNA guanine N2-methyltransferase, EC 2.1.1.32
   S-Adenosyl-L-methionine + tRNA guanine <=> S-Adenosyl-L-homocysteine + tRNA containing N2-methylguanine  (cytoplasm)
   Genes: PAS_chr2-1_0090

6. adenylate kinase, mitochondrial, EC 2.7.4.3
   ATP + AMP <=> 2 ADP  (mitochondrion)
   Genes: PAS_chr2-1_0111

7. fatty-acid--CoA ligase (hexadecanoate), EC 6.2.1.3
   ATP + CoA + Hexadecanoate => Diphosphate + AMP + Palmitoyl-CoA  (cytoplasm)
   Genes: PAS_chr2-1_0785 or PAS_chr4_0352 or PAS_chr1-4_0080

8. fatty-acid--CoA ligase (octadecenoate), EC 6.2.1.3
   ATP + CoA + octadecenoate => Diphosphate + AMP + Octadecenoyl-CoA  (cytoplasm)
   Genes: PAS_chr2-1_0785 or PAS_chr4_0352 or PAS_chr1-4_0080

9. fatty acyl-CoA peroxisomal transport via ABC system
   H2O [cytoplasm] + ATP [cytoplasm] + Octadecenoyl-CoA [cytoplasm] => H+ [cytoplasm] + Phosphate [cytoplasm] + ADP [cytoplasm] + Octadecenoyl-CoA [peroxisome]
   Genes: PAS_chr3_0822 or PAS_chr2-2_0272

10. fatty-acid--CoA ligase (octadecynoate), EC 6.2.1.3
   ATP + CoA + octadecadienoate => Diphosphate + AMP + Octadecynoyl-CoA  (cytoplasm)
   Genes: PAS_chr2-1_0785 or PAS_chr4_0352 or PAS_chr1-4_0080

11. glycine hydroxymethyltransferase, reversible, mitochondrial, EC 2.1.2.1
   Tetrahydrofolate + L-Serine <=> H2O + Glycine + 5,10-Methylenetetrahydrofolate  (mitochondrion)
   Genes: PAS_chr4_0587

12. glucose transport, vacuolar
   D-Glucose [cytoplasm] <=> D-Glucose [vacuole]

13. Taurine dioxygenase, EC 1.14.11.17
   2-Oxoglutarate + Oxygen + Taurine => H+ + CO2 + Succinate + Sulfite + Aminoacetaldehyde  (cytoplasm)
   Genes: PAS_chr2-1_0014 or PAS_chr2-1_0198 or PAS_c034_0014

14. valine transaminase, EC 2.6.1.42
   2-Oxoglutarate + L-Valine <=> L-Glutamate + 3-Methyl-2-oxobutanoate  (cytoplasm)
   Genes: PAS_chr4_0248

Subsystem: Glycerolipid Metabolism